Sulfur cycle - Oceanobacillus kimchii
KEGG pathway okm01320
Organism: Oceanobacillus kimchii (Prokaryotes > Bacteria > Bacilli > Oceanobacillus)
Projected from a reference pathway through KEGG orthologs, so not all of it need apply to this organism.
Only part of this genome's gene assignments is listed here.
Class: Pathway map

[Assimilatory sulfate reduction, sulfate => H2S (module M00176, complete in this genome)]
1) Sulfate => Adenylyl sulfate. ATP + Sulfate <=> Diphosphate + Adenylyl sulfate (R00529, EC 2.7.7.4). Catalysed by sulfate adenylyltransferase: sat (ACN6MR_08275).
2) Adenylyl sulfate => 3'-Phosphoadenylyl sulfate. ATP + Adenylyl sulfate <=> ADP + 3'-Phosphoadenylyl sulfate (R00509, EC 2.7.1.25). Catalysed by adenylylsulfate kinase: cysC (ACN6MR_08285).
3) 3'-Phosphoadenylyl sulfate => Sulfite. Reaction R02021.
4) Sulfite => Hydrogen sulfide. Hydrogen sulfide + 3 NADP+ + 3 H2O <=> Sulfite + 3 NADPH + 3 H+ (R00858, EC 1.8.1.2). Catalysed by sulfite reductase (NADPH) hemoprotein beta-component: cysI (ACN6MR_08250).

[Further reactions]
* Hydrogen sulfide => L-Cysteine. O-Acetyl-L-serine + Hydrogen sulfide <=> L-Cysteine + Acetate (R00897, EC 2.5.1.47). Catalysed by cysteine synthase: cysK (ACN6MR_08480), cysK (ACN6MR_18690).

[Modules complete in this genome]
* Cysteine biosynthesis, serine => cysteine (M00021)
* Assimilatory sulfate reduction, sulfate => H2S (M00176)
